A KEGG organism pathway
Organism: Acinetobacter sp. A1-4-2 (Prokaryotes > Bacteria > other Gammaproteobacteria > Acinetobacter)
Projected from a reference pathway through KEGG orthologs, so not all of it need apply to this organism.
Only part of this genome's gene assignments is listed here.

[Reaction sequence 1 (genes listed for only part of it)]
1) Catechol => cis,cis-Muconate. Catechol + Oxygen <=> cis,cis-Muconate (R00817, EC 1.13.11.1). Catalysed by catechol 1,2-dioxygenase: catA (ABJ384_05290), catA (ABJ384_07515).
2) cis,cis-Muconate <=> (S)-5-Oxo-2,5-dihydrofuran-2-acetate. Reaction R06989.
3) (S)-5-Oxo-2,5-dihydrofuran-2-acetate <=> 2-Oxo-2,3-dihydrofuran-5-acetate (R06990, EC 5.3.3.4). Catalysed by muconolactone D-isomerase: catC (ABJ384_05295), catC (ABJ384_07520).
4) 2-Oxo-2,3-dihydrofuran-5-acetate => 3-Oxoadipate. 2-Oxo-2,3-dihydrofuran-5-acetate + H2O <=> 3-Oxoadipate (R02991, EC 3.1.1.24). Catalysed by 3-oxoadipate enol-lactonase: pcaD (ABJ384_05270), pcaD (ABJ384_07470).

[Further reactions]
Cyclohexane-1-carboxylate => trans-4-Hydroxycyclohexanecarboxylate. Cyclohexane-1-carboxylate + 2 Reduced ferredoxin + Oxygen + 2 H+ <=> trans-4-Hydroxycyclohexanecarboxylate + 2 Oxidized ferredoxin + H2O (R13327, EC 1.14.15.40). Catalysed by ferredoxin, 2Fe-2S: fdx (ABJ384_06620).
2-Hydroxy-2,4-pentadienoate => 4-Hydroxy-2-oxopentanoate. 2-Hydroxy-2,4-pentadienoate + H2O <=> 4-Hydroxy-2-oxopentanoate (R02601, EC 4.2.1.80). Catalysed by 2-keto-4-pentenoate hydratase: mhpD (ABJ384_12955).
4-Hydroxy-2-oxopentanoate => Acetaldehyde + Pyruvate. Acetaldehyde + Pyruvate <=> 4-Hydroxy-2-oxopentanoate (R00750, EC 4.1.3.39). Catalysed by 4-hydroxy-2-oxovalerate/4-hydroxy-2-oxohexanoate aldolase: dmpG (ABJ384_12945).
Acetaldehyde <=> Acetyl-CoA. Acetaldehyde + CoA + NAD+ <=> Acetyl-CoA + NADH + H+ (R00228, EC 1.2.1.10). Catalysed by acetaldehyde/propanal dehydrogenase: ABJ384_12950.
3-Oxoadipate => 3-Oxoadipyl-CoA. Succinyl-CoA + 3-Oxoadipate <=> Succinate + 3-Oxoadipyl-CoA (R02990, EC 2.8.3.6). Catalysed by 3-oxoadipate CoA-transferase, alpha subunit: ABJ384_05285.
3-Oxoadipyl-CoA => Succinyl-CoA + Acetyl-CoA. Succinyl-CoA + Acetyl-CoA <=> CoA + 3-Oxoadipyl-CoA (R00829, EC 2.3.1.16, 2.3.1.174). Catalysed by acetyl-CoA acyltransferase: fadA (ABJ384_01055); 3-oxoadipyl-CoA thiolase: pcaF (ABJ384_05275), pcaF (ABJ384_07475).
3-Hydroxypimeloyl-CoA => 3-Oxopimeloyl-CoA. 3-Hydroxypimeloyl-CoA + NAD+ <=> 3-Oxopimeloyl-CoA + NADH + H+ (R05305, EC 1.1.1.35). Catalysed by 3-hydroxyacyl-CoA dehydrogenase / enoyl-CoA hydratase / 3-hydroxybutyryl-CoA epimerase / enoyl-CoA isomerase: fadB (ABJ384_01060).
3-Oxopimeloyl-CoA => Glutaryl-CoA. 3-Oxopimeloyl-CoA + CoA <=> Glutaryl-CoA + Acetyl-CoA (R05586, EC 2.3.1.16). Catalysed by acetyl-CoA acyltransferase: fadA.
Crotonoyl-CoA => (S)-3-Hydroxybutanoyl-CoA. (S)-3-Hydroxybutanoyl-CoA <=> Crotonoyl-CoA + H2O (R03026, EC 4.2.1.17). Catalysed by 3-hydroxyacyl-CoA dehydrogenase / enoyl-CoA hydratase / 3-hydroxybutyryl-CoA epimerase / enoyl-CoA isomerase: fadB.
Acetoacetyl-CoA => Acetyl-CoA. 2 Acetyl-CoA <=> CoA + Acetoacetyl-CoA (R00238, EC 2.3.1.16, 2.3.1.9). Catalysed by acetyl-CoA C-acetyltransferase: ABJ384_07405; acetyl-CoA acyltransferase: fadA.
Benzoate => (1R,6S)-1,6-Dihydroxycyclohexa-2,4-diene-1-carboxylate. Benzoate + NADH + H+ + Oxygen <=> (1R,6S)-1,6-Dihydroxycyclohexa-2,4-diene-1-carboxylate + NAD+ (R05621, EC 1.14.12.10). Catalysed by benzoate/toluate 1,2-dioxygenase subunit alpha: benA (ABJ384_07510); benzoate/toluate 1,2-dioxygenase subunit beta: benB (ABJ384_07505); benzoate/toluate 1,2-dioxygenase reductase component: benC (ABJ384_07500).
(1R,6S)-1,6-Dihydroxycyclohexa-2,4-diene-1-carboxylate => Catechol. (1R,6S)-1,6-Dihydroxycyclohexa-2,4-diene-1-carboxylate + NAD+ <=> Catechol + NADH + CO2 + H+ (R00813, EC 1.3.1.25). Catalysed by dihydroxycyclohexadiene carboxylate dehydrogenase: benD (ABJ384_07495).
Benzoate => (1R,6S)-1,6-Dihydroxycyclohexa-2,4-diene-1-carboxylate. Benzoate + NADPH + H+ + Oxygen <=> (1R,6S)-1,6-Dihydroxycyclohexa-2,4-diene-1-carboxylate + NADP+ (R05622, EC 1.14.12.10). Catalysed by benzoate/toluate 1,2-dioxygenase subunit alpha: benA; benzoate/toluate 1,2-dioxygenase subunit beta: benB; benzoate/toluate 1,2-dioxygenase reductase component: benC.

Name of this pathway: Benzoate degradation - Acinetobacter sp. A1-4-2
KEGG pathway acaz00362
Class: Metabolism > Xenobiotics biodegradation and metabolism

[Modules complete in this genome]
Benzoate degradation, benzoate => catechol / methylbenzoate => methylcatechol (M00551)
